Oxidative Phosphorylation in an organism or community that the file does not name
Subsystem of ModelinRefCondition_pap (SystemsBioinformatics/cbmpy), a genome-scale metabolic model of an organism or community that the file does not name. It holds 16 reactions.
The model file names no subsystems; reactions are grouped by the subsystem or pathway that their identifiers have in BiGG, VMH, KEGG or MetaCyc, so a group may be only a fragment of its pathway.

1. ATP synthase (four protons for one ATP) (periplasm), EC 3.6.3.14
   3 ADP [cytosol] + 3 Phosphate [cytosol] + 14 H+ [periplasm] -> 3 ATP [cytosol] + 11 H+ [cytosol] + 3 H2O [cytosol]

2. NAD(P)H dehydrogenase (plastoquinone-8 & 3 protons) (tilacoide)
   4 H+ [cytosol] + Nicotinamide adenine dinucleotide phosphate - reduced [cytosol] + Plastoquinone [thylakoid lumen] -> Nicotinamide adenine dinucleotide phosphate [cytosol] + 3 H+ [thylakoid lumen] + Plastoquinol [thylakoid lumen]

3. NAD transhydrogenase, EC 1.6.1.1, 1.6.1.2, 1.6.1.3
   Nicotinamide adenine dinucleotide + Nicotinamide adenine dinucleotide phosphate - reduced -> Nicotinamide adenine dinucleotide - reduced + Nicotinamide adenine dinucleotide phosphate  (cytosol)

4. thioredoxin reductase (NADPH), EC 1.6.4.5, 1.8.1.9
   H+ + Nicotinamide adenine dinucleotide phosphate - reduced + Oxidized thioredoxin -> Nicotinamide adenine dinucleotide phosphate + Reduced thioredoxin  (cytosol)

5. NAD(P)H dehydrogenase (plastoquinone-8 & 3 protons) (tilacoide)
   4 H+ [cytosol] + Nicotinamide adenine dinucleotide - reduced [cytosol] + Plastoquinone [thylakoid lumen] -> Nicotinamide adenine dinucleotide [cytosol] + 3 H+ [thylakoid lumen] + Plastoquinol [thylakoid lumen]

6. Succinate dehyrdogenase
   Ubiquinone-8 [cytosol] + FADH2 [extracellular space] <-> Ubiquinol-8 [cytosol] + Flavin adenine dinucleotide oxidized [cytosol]

7. ATP synthetase(u)
   3 ADP [cytosol] + 3 Phosphate [cytosol] + 14 H+ [thylakoid lumen] -> 3 ATP [cytosol] + 11 H+ [cytosol] + 3 H2O [cytosol]

8. NADH dehydrogenase 2 (plastoquinone-8) (tilacoide)
   H+ [cytosol] + Nicotinamide adenine dinucleotide - reduced [cytosol] + Plastoquinone [thylakoid lumen] -> Nicotinamide adenine dinucleotide [cytosol] + Plastoquinol [thylakoid lumen]

9. NADH dehydrogenase (ubiquinone-8 )
   H+ + Nicotinamide adenine dinucleotide - reduced + Ubiquinone-8 -> Nicotinamide adenine dinucleotide + Ubiquinol-8  (cytosol)

10. NAD(P)H dehydrogenase (plastoquinone-8 & 3 protons) (periplasm)
   4 H+ [cytosol] + Nicotinamide adenine dinucleotide phosphate - reduced [cytosol] + Plastoquinone [periplasm] -> Nicotinamide adenine dinucleotide phosphate [cytosol] + 3 H+ [periplasm] + Plastoquinol [periplasm]

11. cytochrome b6/f complex periplasm
   2 H+ [cytosol] + Plastoquinol [periplasm] + 2 Ferricytochrome c6 [periplasm] -> 4 H+ [periplasm] + Plastoquinone [periplasm] + 2 Ferrocytochrome c6 [periplasm]

12. cytochrome c oxidase, synechocystis (2 protons)
   4 H+ [cytosol] + 2 Ferrocytochrome c6 [periplasm] + 0.5 O2 [periplasm] -> 2 H+ [periplasm] + 2 Ferricytochrome c6 [periplasm] + H2O [periplasm]

13. NAD(P)H dehydrogenase (plastoquinone-8 & 3 protons) (periplasm)
   4 H+ [cytosol] + Nicotinamide adenine dinucleotide - reduced [cytosol] + Plastoquinone [periplasm] -> Nicotinamide adenine dinucleotide [cytosol] + 3 H+ [periplasm] + Plastoquinol [periplasm]

14. cytochrome oxidase bd (plastocianine-8_ 2 protons) (periplasm)
   Plastoquinol + 0.5 O2 -> Plastoquinone + H2O  (periplasm)

15. cytochrome b6/f complex periplasm
   2 H+ [cytosol] + 2 Plastocyanin(Cu2+) [periplasm] + Plastoquinol [periplasm] -> 4 H+ [periplasm] + 2 Plastocyanin(Cu+) [periplasm] + Plastoquinone [periplasm]

16. cytochrome c oxidase, synechocystis (2 protons periplasm)
   4 H+ [cytosol] + 2 Plastocyanin(Cu+) [periplasm] + 0.5 O2 [periplasm] -> 2 H+ [periplasm] + 2 Plastocyanin(Cu2+) [periplasm] + H2O [periplasm]